Methane metabolism in Staphylococcus epidermidis NIHLM067
Subsystem of AGORA2 Staphylococcus epidermidis NIHLM067, a genome-scale metabolic model of Staphylococcus epidermidis NIHLM067, version 2.01. It holds 3 reactions and 3 genes.

1. D-arabino-3-Hexulose 6-phosphate formaldehyde-lyase, EC 4.1.2.43
   formaldehyde + D-ribulose 5-phosphate(2-) ⇌ D-arabino-6-Phospho-hex-3-ulose  (cytosol)
   Genes: HMPREF9991_RS10615

2. 6-phospho-3-hexuloisomerase, EC 5.3.1.27
   D-arabino-6-Phospho-hex-3-ulose ⇌ D-Fructose 6-phosphate  (cytosol)
   Genes: HMPREF9991_RS10620

3. 5,10-Methylenetetrahydromethanopterin: NADP+ Oxidoreductase
   5,10-Methylenetetrahydromethanopterin + NADP+ ⇌ 5,10-Methenyl-5,6,7,8-tetrahydromethanopterin + NADPH  (cytosol)
   Genes: WP_002438089.1

Genes: HMPREF9991_RS10620, HMPREF9991_RS10615, WP_002438089.1